Cell Envelope Biosynthesis in Lactiplantibacillus plantarum WCFS1
Subsystem of Lactobacillus plantarum WCFS1 (zimmmermann-kogadeeva-group/GEMsembler), a genome-scale metabolic model of Lactiplantibacillus plantarum WCFS1. It holds 51 reactions and 30 genes.
The model file names no subsystems; reactions are grouped by the subsystem or pathway that their identifiers have in BiGG, VMH, KEGG or MetaCyc, so a group may be only a fragment of its pathway.

reaction | equation | compartment | EC | gene rule | PMID
3-oxoacyl-[acyl-carrier-protein] reductase (n-C4:0) | Acetoacetyl-ACP + H+ + NADPH <=> (3R)-3-Hydroxyacyl-[acyl-carrier protein] + NADP+ | cytoplasm | 1.1.1.100 | 220668.9.peg.1413 or 220668.9.peg.2314 | -
3-hydroxyacyl-[acyl-carrier-protein] dehydratase (n-C4:0) | (3R)-3-Hydroxyacyl-[acyl-carrier protein] => But-2-enoyl-[acyl-carrier protein] + H2O | cytoplasm | 4.2.1.59 | 220668.9.peg.1409 or 220668.9.peg.1416 | -
enoyl-[acyl-carrier-protein] reductase (NADH) (n-C4:0) | But-2-enoyl-[acyl-carrier protein] + H+ + NADH => Butyryl-ACP (n-C4:0ACP) + NAD+ | cytoplasm | 1.3.1.9 | 220668.9.peg.1420 | -
3-oxoacyl-[acyl-carrier-protein] synthase (n-C6:0) | Butyryl-ACP (n-C4:0ACP) + H+ + Malonyl-[acyl-carrier protein] => 3-Oxohexanoyl-[acyl-carrier protein] + acyl carrier protein + CO2 | cytoplasm | 2.3.1.41 | (220668.9.peg.1410 and 220668.9.peg.1414) or (220668.9.peg.1414 and 220668.9.peg.492) | -
3-oxoacyl-[acyl-carrier-protein] reductase (n-C6:0) | 3-Oxohexanoyl-[acyl-carrier protein] + H+ + NADPH <=> (R)-3-Hydroxyhexanoyl-[acyl-carrier protein] + NADP+ | cytoplasm | 1.1.1.100 | 220668.9.peg.1413 or 220668.9.peg.2314 | -
3-hydroxyacyl-[acyl-carrier-protein] dehydratase (n-C6:0) | (R)-3-Hydroxyhexanoyl-[acyl-carrier protein] => H2O + trans-Hex-2-enoyl-[acyl-carrier protein] | cytoplasm | 4.2.1.59 | 220668.9.peg.1409 or 220668.9.peg.1416 | -
enoyl-[acyl-carrier-protein] reductase (NADH) (n-C6:0) | H+ + NADH + trans-Hex-2-enoyl-[acyl-carrier protein] => Hexanoyl-ACP (n-C6:0ACP) + NAD+ | cytoplasm | 1.3.1.9 | 220668.9.peg.1420 | -
3-oxoacyl-[acyl-carrier-protein] synthase (n-C8:0) | H+ + Hexanoyl-ACP (n-C6:0ACP) + Malonyl-[acyl-carrier protein] => 3-Oxooctanoyl-[acyl-carrier protein] + acyl carrier protein + CO2 | cytoplasm | 2.3.1.41 | (220668.9.peg.1410 and 220668.9.peg.1414) or (220668.9.peg.1414 and 220668.9.peg.492) | -
3-oxoacyl-[acyl-carrier-protein] reductase (n-C8:0) | 3-Oxooctanoyl-[acyl-carrier protein] + H+ + NADPH <=> (R)-3-Hydroxyoctanoyl-[acyl-carrier protein] + NADP+ | cytoplasm | 1.1.1.100 | 220668.9.peg.1413 or 220668.9.peg.2314 | -
3-hydroxyacyl-[acyl-carrier-protein] dehydratase (n-C8:0) | (R)-3-Hydroxyoctanoyl-[acyl-carrier protein] => H2O + trans-Oct-2-enoyl-[acyl-carrier protein] | cytoplasm | 4.2.1.59 | 220668.9.peg.1409 or 220668.9.peg.1416 | -
enoyl-[acyl-carrier-protein] reductase (NADH) (n-C8:0) | H+ + NADH + trans-Oct-2-enoyl-[acyl-carrier protein] => NAD+ + Octanoyl-ACP (n-C8:0ACP) | cytoplasm | 1.3.1.9 | 220668.9.peg.1420 | -
3-oxoacyl-[acyl-carrier-protein] synthase (n-C10:0) | H+ + Malonyl-[acyl-carrier protein] + Octanoyl-ACP (n-C8:0ACP) => 3-Oxodecanoyl-[acyl-carrier protein] + acyl carrier protein + CO2 | cytoplasm | 2.3.1.41 | (220668.9.peg.1410 and 220668.9.peg.1414) or (220668.9.peg.1414 and 220668.9.peg.492) | -
3-oxoacyl-[acyl-carrier-protein] reductase (n-C10:0) | 3-Oxodecanoyl-[acyl-carrier protein] + H+ + NADPH <=> (R)-3-Hydroxydecanoyl-[acyl-carrier protein] + NADP+ | cytoplasm | 1.1.1.100 | 220668.9.peg.1413 or 220668.9.peg.2314 | -
3-hydroxyacyl-[acyl-carrier-protein] dehydratase (n-C10:0) | (R)-3-Hydroxydecanoyl-[acyl-carrier protein] => H2O + trans-Dec-2-enoyl-[acyl-carrier protein] | cytoplasm | 4.2.1.59 | 220668.9.peg.1409 or 220668.9.peg.1416 | -
enoyl-[acyl-carrier-protein] reductase (NADH) (n-C10:0) | H+ + NADH + trans-Dec-2-enoyl-[acyl-carrier protein] => Decanoyl-ACP (n-C10:0ACP) + NAD+ | cytoplasm | 1.3.1.9 | 220668.9.peg.1420 | -
3-oxoacyl-[acyl-carrier-protein] synthase (n-C12:0) | Decanoyl-ACP (n-C10:0ACP) + H+ + Malonyl-[acyl-carrier protein] => 3-Oxododecanoyl-[acyl-carrier protein] + acyl carrier protein + CO2 | cytoplasm | 2.3.1.41 | (220668.9.peg.1410 and 220668.9.peg.1414) or (220668.9.peg.1414 and 220668.9.peg.492) | -
3-oxoacyl-[acyl-carrier-protein] reductase (n-C12:0) | 3-Oxododecanoyl-[acyl-carrier protein] + H+ + NADPH <=> (R)-3-Hydroxydodecanoyl-[acyl-carrier protein] + NADP+ | cytoplasm | 1.1.1.100 | 220668.9.peg.1413 or 220668.9.peg.2314 | -
3-hydroxyacyl-[acyl-carrier-protein] dehydratase (n-C12:0) | (R)-3-Hydroxydodecanoyl-[acyl-carrier protein] => H2O + trans-Dodec-2-enoyl-[acyl-carrier protein] | cytoplasm | 4.2.1.59 | 220668.9.peg.1409 or 220668.9.peg.1416 | -
enoyl-[acyl-carrier-protein] reductase (NADH) (n-C12:0) | H+ + NADH + trans-Dodec-2-enoyl-[acyl-carrier protein] => Dodecanoyl-ACP (n-C12:0ACP) + NAD+ | cytoplasm | 1.3.1.9 | 220668.9.peg.1420 | -
3-oxoacyl-[acyl-carrier-protein] synthase (n-C14:0) | Dodecanoyl-ACP (n-C12:0ACP) + H+ + Malonyl-[acyl-carrier protein] => 3-Oxotetradecanoyl-[acyl-carrier protein] + acyl carrier protein + CO2 | cytoplasm | 2.3.1.41 | (220668.9.peg.1410 and 220668.9.peg.1414) or (220668.9.peg.1414 and 220668.9.peg.492) | -
3-oxoacyl-[acyl-carrier-protein] reductase (n-C14:0) | 3-Oxotetradecanoyl-[acyl-carrier protein] + H+ + NADPH <=> (R)-3-Hydroxytetradecanoyl-[acyl-carrier protein] + NADP+ | cytoplasm | 1.1.1.100 | 220668.9.peg.1413 or 220668.9.peg.2314 | -
3-hydroxyacyl-[acyl-carrier-protein] dehydratase (n-C14:0) | (R)-3-Hydroxytetradecanoyl-[acyl-carrier protein] => H2O + trans-Tetradec-2-enoyl-[acyl-carrier protein] | cytoplasm | 4.2.1.59 | 220668.9.peg.1409 or 220668.9.peg.1416 | -
enoyl-[acyl-carrier-protein] reductase (NADH) (n-C14:0) | H+ + NADH + trans-Tetradec-2-enoyl-[acyl-carrier protein] => Myristoyl-ACP (n-C14:0ACP) + NAD+ | cytoplasm | 1.3.1.9 | 220668.9.peg.1420 | -
3-oxoacyl-[acyl-carrier-protein] synthase (n-C16:0) | H+ + Malonyl-[acyl-carrier protein] + Myristoyl-ACP (n-C14:0ACP) => 3-Oxohexadecanoyl-[acyl-carrier protein] + acyl carrier protein + CO2 | cytoplasm | 2.3.1.41 | (220668.9.peg.1410 and 220668.9.peg.1414) or (220668.9.peg.1414 and 220668.9.peg.492) | -
3-oxoacyl-[acyl-carrier-protein] reductase (n-C16:0) | 3-Oxohexadecanoyl-[acyl-carrier protein] + H+ + NADPH <=> R-3-hydroxypalmitoyl-[acyl-carrier protein] + NADP+ | cytoplasm | 1.1.1.100 | 220668.9.peg.1413 or 220668.9.peg.2314 | -
3-hydroxyacyl-[acyl-carrier-protein] dehydratase (n-C16:0) | R-3-hydroxypalmitoyl-[acyl-carrier protein] => H2O + trans-Hexadec-2-enoyl-[acyl-carrier protein] | cytoplasm | 4.2.1.59 | 220668.9.peg.1409 or 220668.9.peg.1416 | -
enoyl-[acyl-carrier-protein] reductase (NADH) (n-C16:0) | H+ + NADH + trans-Hexadec-2-enoyl-[acyl-carrier protein] => NAD+ + Palmitoyl-ACP (n-C16:0ACP) | cytoplasm | 1.3.1.9 | 220668.9.peg.1420 | -
3-oxoacyl-[acyl-carrier-protein] synthase (n-C18:0) | H+ + Malonyl-[acyl-carrier protein] + Palmitoyl-ACP (n-C16:0ACP) => 3-Oxooctadecanoyl-[acyl-carrier protein] + acyl carrier protein + CO2 | cytoplasm | 2.3.1.41 | (220668.9.peg.1410 and 220668.9.peg.1414) or (220668.9.peg.1414 and 220668.9.peg.492) | -
3-oxoacyl-[acyl-carrier-protein] reductase (n-C18:0) | 3-Oxooctadecanoyl-[acyl-carrier protein] + H+ + NADPH <=> (R)-3-Hydroxyoctadecanoyl-[acyl-carrier protein] + NADP+ | cytoplasm | 1.1.1.100 | 220668.9.peg.1413 or 220668.9.peg.2314 | -
3-hydroxyacyl-[acyl-carrier-protein] dehydratase (n-C18:0) | (R)-3-Hydroxyoctadecanoyl-[acyl-carrier protein] => H2O + trans-octadec-2-enoyl-[acyl-carrier protein] | cytoplasm | 4.2.1.59 | 220668.9.peg.1409 or 220668.9.peg.1416 | -
enoyl-[acyl-carrier-protein] reductase (NADH) (n-C18:0) | H+ + NADH + trans-octadec-2-enoyl-[acyl-carrier protein] => NAD+ + Octadecanoyl-ACP (n-C18:0ACP) | cytoplasm | 1.3.1.9 | 220668.9.peg.1420 | -
glucosamine-1-phosphate N-acetyltransferase | Acetyl-CoA + D-Glucosamine 1-phosphate => N-Acetyl-D-glucosamine 1-phosphate + CoA + H+ | cytoplasm | 2.3.1.157 | 220668.9.385_5_4.peg | -
UDP-N-Acetylglucosamine Diphosphorylase | N-Acetyl-D-glucosamine 1-phosphate + H+ + UTP => Diphosphate + UDP-N-acetyl-alpha-D-glucosamine(2-) | cytoplasm | 2.7.7.23 | 220668.9.385_5_4.peg | -
UDP-N-acetylglucosamine:undecaprenylphosphate N-acetylglucosamine -1-phosphate transferase | UDP-N-acetyl-alpha-D-glucosamine(2-) + Undecaprenyl phosphate => UMP + Undecaprenyl diphospho N-acetyl-glucosamine | cytoplasm | 2.7.8.33 | 220668.9.peg.615 | -
UDP-N-acetylglucosamine 2-epimerase | UDP-N-acetyl-alpha-D-glucosamine(2-) <=> UDP-N-acetyl-D-mannosamine | cytoplasm | 5.1.3.14 | 220668.9.peg.991 | -
UDP-N-acetylglucosamine-N-acetylmuramyl-(pentapeptide)pyrophosphoryl-undecaprenol N-acetylglucosamine transferase | UDP-N-acetyl-alpha-D-glucosamine(2-) + Undecaprenyl-diphospho-N-acetylmuramoyl-L-alanyl-D-glutamyl-meso-2,6-diaminopimeloyl-D-alanyl-D-alanine => H+ + Undecaprenyl-diphospho-N-acetylmuramoyl-(N-acetylglucosamine)-L-ala-D-glu-meso-2,6-diaminopimeloyl-D-ala-D-ala + UDP | cytoplasm | 2.4.1.227 | 220668.9.peg.1856 | -
Glucose-1-Phosphate Thymidylyltransferase | dTTP + D-Glucose 1-phosphate + H+ => dTDP-glucose(2-) + Diphosphate | cytoplasm | 2.7.7.24 | 220668.9.peg.1004 | -
DTDPglucose 4, 6-Dehydratase | dTDP-glucose(2-) => dTDP-4-dehydro-6-deoxy-alpha-D-glucose(2-) + H2O | cytoplasm | 4.2.1.46 | 220668.9.peg.1007 or 220668.9.peg.1782 | -
DTDP-4-Dehydrorhamnose 3, 5-Epimerase | dTDP-4-dehydro-6-deoxy-alpha-D-glucose(2-) => dTDP-4-dehydro-6-deoxy-L-mannose(2-) | cytoplasm | 5.1.3.13 | 220668.9.peg.1006 | -
Glutamine-Fructose-6-Phosphate Transaminase | D-Fructose 6-phosphate + L-glutamine => D-Glucosamine 6-phosphate + L-glutamate | cytoplasm | 2.6.1.16 | 220668.9.2780.peg or 220668.9.697.peg | -
phosphoglucosamine mutase | D-Glucosamine 1-phosphate <=> D-Glucosamine 6-phosphate | cytoplasm | 5.4.2.10 | 220668.9.695_3.peg | -
glutamate racemase | D-Glutamate <=> L-glutamate | cytoplasm | 5.1.1.3 | 220668.9.1919.peg | -
Myo-Inositol 1-Phosphatase | H2O + 1D-myo-inositol 1-phosphate(2-) => myo-inositol + phosphate | cytoplasm | 3.1.3.25 | 220668.9.peg.1817 | -
UDP-N-acetylenolpyruvoylglucosamine reductase | H+ + NADPH + UDP-N-acetyl-3-O-(1-carboxyvinyl)-D-glucosamine => NADP+ + UDP-N-acetylmuramate | cytoplasm | 1.1.1.158 | 220668.9.peg.689 | -
UDP-N-acetylmuramoyl-L-alanine synthetase | L-alanine + ATP + UDP-N-acetylmuramate => ADP + H+ + phosphate + UDP-N-acetylmuramoyl-L-alanine | cytoplasm | 6.3.2.8 | 220668.9.peg.1225 | -
UDP-N-acetylmuramoyl-L-alanyl-D-glutamate synthetase | ATP + D-Glutamate + UDP-N-acetylmuramoyl-L-alanine => ADP + H+ + phosphate + UDP-N-acetylmuramoyl-L-alanyl-D-glutamate | cytoplasm | 6.3.2.9 | 220668.9.peg.1857 | -
UDP-N-acetylmuramoyl-L-alanyl-D-glutamyl-meso-2,6-diaminopimelate synthetase | meso-2,6-Diaminoheptanedioate + ATP + UDP-N-acetylmuramoyl-L-alanyl-D-glutamate => ADP + H+ + phosphate + UDP-N-acetylmuramoyl-L-alanyl-D-gamma-glutamyl-meso-2,6-diaminopimelate | cytoplasm | 6.3.2.13 | 220668.9.peg.831 | -
UDP-N-acetylmuramoyl-L-alanyl-D-glutamyl-meso-2,6-diaminopimeloyl-D-alanyl-D-alanine synthetase | D-Alanyl-D-alanine + ATP + UDP-N-acetylmuramoyl-L-alanyl-D-gamma-glutamyl-meso-2,6-diaminopimelate => ADP + H+ + phosphate + UDP-N-acetylmuramoyl-L-alanyl-D-glutamyl-meso-2,6-diaminopimeloyl-D-alanyl-D-alanine | cytoplasm | 6.3.2.15 | 220668.9.peg.427 | -
phospho-N-acetylmuramoyl-pentapeptide-transferase (meso-2,6-diaminopimelate) | Undecaprenyl phosphate + UDP-N-acetylmuramoyl-L-alanyl-D-glutamyl-meso-2,6-diaminopimeloyl-D-alanyl-D-alanine => Undecaprenyl-diphospho-N-acetylmuramoyl-L-alanyl-D-glutamyl-meso-2,6-diaminopimeloyl-D-alanyl-D-alanine + UMP | cytoplasm | 2.7.8.13 | 220668.9.peg.1858 | -
undecaprenyl-diphosphatase | H2O + Undecaprenyl diphosphate => H+ + phosphate + Undecaprenyl phosphate | cytoplasm | 3.6.1.27 | 220668.9.peg.2837 | -
UDPgalactopyranose mutase | UDP-D-galactose(2-) => UDP-D-galacto-1,4-furanose | cytoplasm | 5.4.99.9 | 220668.9.peg.1033 or 220668.9.peg.994 | -

Genes: 220668.9.peg.1409, 220668.9.peg.1416, 220668.9.peg.1413, 220668.9.peg.2314, 220668.9.peg.1410, 220668.9.peg.1414, 220668.9.peg.492, 220668.9.peg.615, 220668.9.peg.1420, 220668.9.385_5_4.peg, 220668.9.peg.1004, 220668.9.2780.peg, 220668.9.697.peg, 220668.9.1919.peg, 220668.9.peg.1817, 220668.9.peg.1858, 220668.9.695_3.peg, 220668.9.peg.1006, 220668.9.peg.1007, 220668.9.peg.1782, 220668.9.peg.831, 220668.9.peg.991, 220668.9.peg.1856, 220668.9.peg.1857, 220668.9.peg.1225, 220668.9.peg.689, 220668.9.peg.2837, 220668.9.peg.1033, 220668.9.peg.994, 220668.9.peg.427